A KEGG organism pathway
Organism: Bifidobacterium breve NCFB 2258 (Prokaryotes > Bacteria > Actinomycetota > Bifidobacterium)
The steps and any description are KEGG's general ones. This genome's genes are matched to them by orthology.

Reactions
L-Selenocysteine => L-Alanine + Hydrogen selenide. L-Selenocysteine + Reduced acceptor <=> Hydrogen selenide + L-Alanine + Acceptor (R03599, EC 4.4.1.16). Catalysed by cysteine desulfurase / selenocysteine lyase: B2258_0876.
L-Selenocysteine => L-Selenocystathionine. O-Phosphorylhomoserine + L-Selenocysteine <=> L-Selenocystathionine + Orthophosphate (R04944, EC 2.5.1.48). Catalysed by cystathionine gamma-synthase: B2258_0491.
L-Selenocystathionine => Selenohomocysteine. L-Selenocystathionine + H2O <=> Selenohomocysteine + Ammonia + Pyruvate (R04941, EC 4.4.1.13). Catalysed by cysteine-S-conjugate beta-lyase: B2258_0607; cysteine-S-conjugate beta-lyase: B2258_0768.
Selenohomocysteine => L-Selenomethionine. Selenohomocysteine + 5-Methyltetrahydropteroyltri-L-glutamate <=> L-Selenomethionine + Tetrahydropteroyltri-L-glutamate (R09365, EC 2.1.1.14). Catalysed by 5-methyltetrahydropteroyltriglutamate--homocysteine methyltransferase: B2258_0933.
L-Selenomethionine => Selenomethionyl-tRNA(Met). ATP + L-Selenomethionine + tRNA(Met) <=> AMP + Diphosphate + Selenomethionyl-tRNA(Met) (R04773, EC 6.1.1.10). Catalysed by methionyl-tRNA synthetase: B2258_1843.
L-Selenocysteine => L-Selenocystathionine. O-Succinyl-L-homoserine + L-Selenocysteine <=> L-Selenocystathionine + Succinate (R04946, EC 2.5.1.48). Catalysed by cystathionine gamma-synthase: B2258_0491.
Selenite => Hydrogen selenide. Hydrogen selenide + 3 NADP+ + 3 H2O <=> Selenite + 3 NADPH + 5 H+ (R03596, EC 1.8.1.9). Catalysed by thioredoxin reductase (NADPH): B2258_1924, B2258_0023.
Methylselenic acid => Methaneselenol. 2 NADPH + 2 H+ + Methylselenic acid <=> 2 NADP+ + 2 H2O + Methaneselenol (R09372, EC 1.8.1.9). Catalysed by thioredoxin reductase (NADPH): B2258_1924, B2258_0023.

Name of this pathway: Selenocompound metabolism - Bifidobacterium breve NCFB 2258
KEGG pathway bbrn00450
Class: Metabolism > Metabolism of other amino acids
